Heriocheircanceri (maureencarey/paradigm): Cell Envelope Biosynthesis
Organism: an organism or community that the file does not name
18 reactions and 5 genes.
The model file names no subsystems; reactions are grouped by the subsystem or pathway that their identifiers have in BiGG, VMH, KEGG or MetaCyc, so a group may be only a fragment of its pathway.

- 3-Oxododecanoyl-[acyl-carrier protein] + H+ + NADPH -> (R)-3-Hydroxydodecanoyl-[acyl-carrier protein] + NADP+ in the cytosol. 3-oxoacyl-[acyl-carrier-protein] reductase (n-C12:0) (EC 2.3.1.-, 2.3.1.86, 2.3.1.85, 1.1.1.100), encoded by A0H76_894-t39_1-p1.
- 3-oxo-cis-myristol-7-eoyl-[acyl-carrier protein] + H+ + NADPH -> (R)-3-hydroxy-cis-myristol-7-eoyl-[acyl-carrier protein] + NADP+ in the cytosol. 3-oxoacyl-[acyl-carrier-protein] reductase (n-C14:1) (EC 1.1.1.100), encoded by A0H76_894-t39_1-p1.
- 3-oxo-cis-palm-9-eoyl-[acyl-carrier protein] + H+ + NADPH -> (R)-3-hydroxy-cis-palm-9-eoyl-[acyl-carrier protein] + NADP+ in the cytosol. 3-oxoacyl-[acyl-carrier-protein] reductase (n-C16:1) (EC 1.1.1.100), encoded by A0H76_894-t39_1-p1.
- GDP + H+ + D-Mannose 1-phosphate -> GDP-D-mannose + Phosphate in the cytosol. Mannose-1-phosphate guanylyltransferase (GDP) (EC 2.7.7.22), encoded by A0H76_2491-t39_1-p1.
- 3-Oxotetradecanoyl-[acyl-carrier protein] + H+ + NADPH -> (R)-3-Hydroxytetradecanoyl-[acyl-carrier protein] + NADP+ in the cytosol. 3-oxoacyl-[acyl-carrier-protein] reductase (n-C14:0) (EC 2.3.1.-, 2.3.1.86, 2.3.1.85, 1.1.1.100), encoded by A0H76_894-t39_1-p1.
- 3-Oxooctanoyl-[acyl-carrier protein] + H+ + NADPH -> (R)-3-Hydroxyoctanoyl-[acyl-carrier protein] + NADP+ in the cytosol. 3-oxoacyl-[acyl-carrier-protein] reductase (n-C8:0) (EC 2.3.1.-, 2.3.1.86, 2.3.1.85, 1.1.1.100), encoded by A0H76_894-t39_1-p1.
- D-Glucose 1-phosphate + H+ + UTP -> Diphosphate + UDPglucose in the cytosol. UTP-glucose-1-phosphate uridylyltransferase (irreversible) (EC 2.7.7.64, 2.7.7.9), encoded by A0H76_146-t39_1-p1 or A0H76_2491-t39_1-p1.
- CTP + D-Glucose 1-phosphate + H+ -> CDP-glucose + Diphosphate in the cytosol. Alpha-D-glucose cytidylyltransferase (EC 2.7.7.33), encoded by A0H76_2491-t39_1-p1.
- 3-oxo-cis-dodec-5-enoyl-[acyl-carrier protein] + H+ + NADPH -> (R)-3-hydroxy-cis-dodec-5-enoyl-[acyl-carrier protein] + NADP+ in the cytosol. 3-oxoacyl-[acyl-carrier-protein] reductase (n-C12:1) (EC 1.1.1.100), encoded by A0H76_894-t39_1-p1.
- 3-Oxohexadecanoyl-[acyl-carrier protein] + H+ + NADPH -> R-3-hydroxypalmitoyl-[acyl-carrier protein] + NADP+ in the cytosol. 3-oxoacyl-[acyl-carrier-protein] reductase (n-C16:0) (EC 2.3.1.-, 2.3.1.86, 2.3.1.85, 1.1.1.100), encoded by A0H76_894-t39_1-p1.
- 3-Oxooctadecanoyl-[acyl-carrier protein] + H+ + NADPH -> (R)-3-Hydroxyoctadecanoyl-[acyl-carrier protein] + NADP+ in the cytosol. 3-oxoacyl-[acyl-carrier-protein] reductase (n-C18:0) (EC 1.1.1.100), encoded by A0H76_894-t39_1-p1.
- DTTP + D-Glucose 1-phosphate + H+ -> DTDPglucose + Diphosphate in the cytosol. Glucose-1-phosphate thymidylyltransferase (EC 2.7.7.24), encoded by A0H76_2491-t39_1-p1.
- D-Glucosamine 1-phosphate -> D-Glucosamine 6-phosphate in the cytosol. Phosphoglucosamine mutase (EC 5.4.2.10), encoded by A0H76_196-t39_1-p1.
- N-Acetyl-D-glucosamine 1-phosphate + H+ + UTP -> Diphosphate + UDP-N-acetyl-D-glucosamine in the cytosol. UDP-N-acetylglucosamine diphosphorylase (EC 2.7.7.23), encoded by A0H76_1595-t39_1-p1.
- 3-Oxodecanoyl-[acyl-carrier protein] + H+ + NADPH -> (R)-3-Hydroxydecanoyl-[acyl-carrier protein] + NADP+ in the cytosol. 3-oxoacyl-[acyl-carrier-protein] reductase (n-C10:0) (EC 2.3.1.-, 2.3.1.86, 2.3.1.85, 1.1.1.100), encoded by A0H76_894-t39_1-p1.
- 3-oxo-cis-vacc-11-enoyl-[acyl-carrier protein] + H+ + NADPH -> (R)-3-hydroxy-cis-vacc-11-enoyl-[acyl-carrier protein] + NADP+ in the cytosol. 3-oxoacyl-[acyl-carrier-protein] reductase (n-C18:1) (EC 1.1.1.100), encoded by A0H76_894-t39_1-p1.
- Acetoacetyl-ACP + H+ + NADPH -> (3R)-3-Hydroxyacyl-[acyl-carrier protein] + NADP+ in the cytosol. 3-oxoacyl-[acyl-carrier-protein] reductase (n-C4:0) (EC 1.1.1.100), encoded by A0H76_894-t39_1-p1.
- 3-Oxohexanoyl-[acyl-carrier protein] + H+ + NADPH -> (R)-3-Hydroxyhexanoyl-[acyl-carrier protein] + NADP+ in the cytosol. 3-oxoacyl-[acyl-carrier-protein] reductase (n-C6:0) (EC 2.3.1.-, 2.3.1.86, 2.3.1.85, 1.1.1.100), encoded by A0H76_894-t39_1-p1.

Genes: A0H76_894-t39_1-p1, A0H76_2491-t39_1-p1, A0H76_146-t39_1-p1, A0H76_196-t39_1-p1, A0H76_1595-t39_1-p1